Valine, leucine and isoleucine degradation in Allochromatium vinosum (strain ATCC 17899 / DSM 180 / NBRC 103801 / D)
Subsystem of Path2Models BMID000000140973, a genome-scale metabolic model of Allochromatium vinosum (strain ATCC 17899 / DSM 180 / NBRC 103801 / D). It holds 12 reactions and 9 genes.
The model assigns no subsystems; reactions are grouped by the KEGG pathway of their KEGG reaction, so a group may be only a fragment of its pathway. Arrows are two-way because the pipeline did not curate directions.

1. Acetyl-CoA:acetyl-CoA C-acetyltransferase, EC 2.3.1.16, 2.3.1.9
   CoA + acetoacetyl-CoA(4-) <-> 2 acetyl-CoA(4-)  (intracellular)
   Genes: Alvin_0063

2. L-Isoleucine:oxygen oxidoreductase (deaminating), EC 1.4.3.2
   H2O + L-isoleucine zwitterion + dioxygen <-> NH4(+) + hydrogen peroxide + (S)-3-methyl-2-oxovalerate  (intracellular)
   Genes: Alvin_2102

3. L-Isoleucine:2-oxoglutarate aminotransferase, EC 2.6.1.42, 2.6.1.67
   2-oxoglutarate + L-isoleucine zwitterion <-> (S)-3-methyl-2-oxovalerate + L-glutamate  (intracellular)
   Genes: Alvin_2102 or MetaCyc_GCJK_2145_MONOMER

4. R07603, EC 1.2.4.4
   2 H(+) + (S)-3-methyl-2-oxovalerate + Thiamine diphosphate <-> CO(2) + 2-Methyl-1-hydroxybutyl-TPP  (intracellular)
   Genes: Alvin_0803

5. R07604, EC 1.2.4.4
   H(+) + [Dihydrolipoyllysine-residue (2-methylpropanoyl)transferase] S-(2-methylbutanoyl)dihydrolipoyllysine + Thiamine diphosphate <-> 2-Methyl-1-hydroxybutyl-TPP + Enzyme N6-(lipoyl)lysine  (intracellular)
   Genes: Alvin_0803

6. enzyme N6-(dihydrolipoyl)lysine:NAD+ oxidoreductase, EC 1.8.1.4
   H(+) + NADH(2-) + Enzyme N6-(lipoyl)lysine <-> dihydrolipoylprotein + NAD(+)  (intracellular)
   Genes: Alvin_0803 or Alvin_0292 or Alvin_0293 or Alvin_0804 or Alvin_0805

7. (S)-2-methylbutanoyl-CoA:enzyme N6-(dihydrolipoyl)lysine S-(2-methylbutanoyl)transferase, EC 2.3.1.168
   dihydrolipoylprotein + 2-methylbutanoyl-CoA <-> CoA + [Dihydrolipoyllysine-residue (2-methylpropanoyl)transferase] S-(2-methylbutanoyl)dihydrolipoyllysine  (intracellular)
   Genes: Alvin_0803

8. L-leucine:NAD+ oxidoreductase (deaminating), EC 1.4.1.9
   H(+) + NADH(2-) + NH4(+) + 4-methyl-2-oxopentanoate <-> L-leucine zwitterion + H2O + NAD(+)  (intracellular)
   Genes: Alvin_2102

9. L-Leucine:2-oxoglutarate aminotransferase, EC 2.6.1.42, 2.6.1.6, 2.6.1.67
   4-methyl-2-oxopentanoate + L-glutamate <-> L-leucine zwitterion + 2-oxoglutarate  (intracellular)
   Genes: Alvin_2102 or MetaCyc_GCJK_2145_MONOMER

10. L-Valine:2-oxoglutarate aminotransferase, EC 2.6.1.42, 2.6.1.6
   3-methyl-2-oxobutanoate + L-glutamate <-> L-valine zwitterion + 2-oxoglutarate  (intracellular)
   Genes: Alvin_2102 or MetaCyc_GCJK_2145_MONOMER

11. L-Valine:NAD+ oxidoreductase(deaminating), EC 1.4.1.23, 1.4.1.9
   H(+) + NADH(2-) + NH4(+) + 3-methyl-2-oxobutanoate <-> L-valine zwitterion + H2O + NAD(+)  (intracellular)
   Genes: Alvin_2102

12. 3-methyl-2-oxobutanoate:ferredoxin oxidoreductase (decarboxylating;CoA-2-methylpropanoylating), EC 1.2.7.7
   H(+) + CO(2) + reduced ferredoxin + isobutyryl-CoA <-> CoA + oxidized ferredoxin + 3-methyl-2-oxobutanoate  (intracellular)
   Genes: MetaCyc_GCJK_2684_MONOMER